# Cardiolipin Biosynthesis CL(15:0/17:0/20:0/a-21:0) (SMP0204987)

Organism: Homo sapiens
Category: Metabolic

## Description
Cardiolipin (CL) is an important component of the inner mitochondrial membrane where it constitutes about 20% of the total lipid composition. It is essential for the optimal function of numerous enzymes that are involved in mitochondrial energy metabolism (Wikipedia). Cardiolipin biosynthesis occurs mainly in the mitochondria, but there also exists an alternative synthesis route for CDP-diacylglycerol that takes place in the endoplasmic reticulum. This second route may supplement this pathway. All membrane-localized enzymes are coloured dark green in the image. First, dihydroxyacetone phosphate (or glycerone phosphate) from glycolysis is used by the cytosolic enzyme glycerol-3-phosphate dehydrogenase [NAD(+)] to synthesize sn-glycerol 3-phosphate. Second, the mitochondrial outer membrane enzyme glycerol-3-phosphate acyltransferase esterifies an acyl-group to the sn-1 position of sn-glycerol 3-phosphate to form 1-acyl-sn-glycerol 3-phosphate (lysophosphatidic acid or LPA). Third, the enzyme 1-acyl-sn-glycerol-3-phosphate acyltransferase converts LPA into phosphatidic acid (PA or 1,2-diacyl-sn-glycerol 3-phosphate) by esterifying an acyl-group to the sn-2 position of the glycerol backbone. PA is then transferred to the inner mitochondrial membrane to continue cardiolipin synthesis. Fourth, magnesium-dependent phosphatidate cytidylyltransferase catalyzes the conversion of PA into CDP-diacylglycerol. Fifth, CDP-diacylglycerol--glycerol-3-phosphate 3-phosphatidyltransferase synthesizes phosphatidylglycerophosphate (PGP). Sixth, phosphatidylglycerophosphatase and protein-tyrosine phosphatase dephosphorylates PGP to form phosphatidylglycerol (PG). Last, cardiolipin synthase catalyzes the synthesis of cardiolipin by transferring a phosphatidyl group from a second CDP-diacylglycerol to PG. It requires a divalent metal cation cofactor.

## References
PMID 16678169, PMID 21173190, PMID 22409430, PMID 16460752, PMID 24549054, PMID 7772607, PMID 14702039, PMID 17974005